Pyrimidine metabolism in Arcobacter nitrofigilis DSM 7299
Subsystem of KBase model GCF_000092245.1, a genome-scale metabolic model of Arcobacter nitrofigilis DSM 7299. It holds 27 reactions and 24 genes.
The model file names no subsystems; reactions are grouped by the subsystem or pathway that their identifiers have in BiGG, VMH, KEGG or MetaCyc, so a group may be only a fragment of its pathway.

reaction | equation | compartment | EC | gene rule | PMID
Cytosine aminohydrolase | H2O + H+ + Cytosine -> NH3 + Uracil | cytosol | 3.5.4.1 | ARNIT_RS10490 | -
uracil hydro-lyase (adding D-ribose 5-phosphate;pseudouridine-5'-phosphate-forming) | Uracil + ribose-5-phosphate -> H2O + Pseudouridine 5'-phosphate | cytosol | 3.2.-.-, 4.2.1.70 | (ARNIT_RS14630 and ARNIT_RS02290) or (ARNIT_RS09225 and ARNIT_RS12545 and ARNIT_RS07010) | -
deoxyuridine:orthophosphate 2-deoxy-D-ribosyltransferase | Phosphate + Deoxyuridine <-> Uracil + deoxyribose-1-phosphate | cytosol | 2.4.2.1, 2.4.2.23, 2.4.2.3 | ARNIT_RS00760 | -
Orotidine-5'-phosphate:diphosphate phospho-alpha-D-ribosyl-transferase | PRPP + Orotate -> PPi + H+ + Orotidylic acid | cytosol | 2.4.2.10 | ARNIT_RS15385 | -
orotidine-5'-phosphate carboxy-lyase (UMP-forming) | H+ + Orotidylic acid -> CO2 + UMP | cytosol | 4.1.1.23 | ARNIT_RS11385 | -
ATP:UMP phosphotransferase | ATP + H+ + UMP -> ADP + UDP | cytosol | 2.7.4.14, 2.7.4.22, 2.7.4.4 | - | -
(S)-Dihydroorotate amidohydrolase | H2O + S-Dihydroorotate <-> H+ + N-Carbamoyl-L-aspartate | cytosol | 3.5.2.3 | ARNIT_RS14490 | -
5-Methylcytosine aminohydrolase | H2O + H+ + 5-Methylcytosine -> NH3 + Thymine | cytosol | 3.5.4.1 | ARNIT_RS10490 | -
hydrogen-carbonate:L-glutamine amido-ligase (ADP-forming, carbamate-phosphorylating) | H2O + 2 ATP + L-Glutamine + H2CO3 -> 2 ADP + Phosphate + L-Glutamate + 2 H+ + Carbamoylphosphate | cytosol | 6.3.5.5 | ARNIT_RS01175 and ARNIT_RS07395 | -
Carbamoyl-phosphate:L-aspartate carbamoyltransferase | L-Aspartate + Carbamoylphosphate -> Phosphate + H+ + N-Carbamoyl-L-aspartate | cytosol | 2.1.3.2 | ARNIT_RS13870 | -
ATP:UDP phosphotransferase | ATP + UDP <-> ADP + UTP | cytosol | 2.7.4.6 | ARNIT_RS13810 | -
UTP:L-glutamine amido-ligase (ADP-forming) | H2O + ATP + L-Glutamine + UTP -> ADP + Phosphate + L-Glutamate + CTP + 2 H+ | cytosol | 6.3.4.2 | ARNIT_RS15225 | -
2'-Deoxyuridine 5'-triphosphate:oxydized-thioredoxin 2'-oxidoreductase | CTP + trdrd -> H2O + dCTP + trdox | cytosol | 1.17.4.2 | ARNIT_RS08315 | -
ATP:dCDP phosphotransferase | ATP + dCDP <-> ADP + dCTP | cytosol | 2.7.4.6 | ARNIT_RS13810 | -
NADPH:oxidized-thioredoxin oxidoreductase | NADPH + H+ + trdox <-> NADP + trdrd | cytosol | 1.6.4.5, 1.8.1.9 | ARNIT_RS00095 and ARNIT_RS02210 and ARNIT_RS02260 | -
2'-Deoxyuridine 5'-triphosphate:oxydized-thioredoxin 2'-oxidoreductase | UTP + trdrd -> H2O + dUTP + trdox | cytosol | 1.17.4.2 | ARNIT_RS08315 | -
ATP:dUDP phosphotransferase | ATP + dUDP <-> ADP + dUTP | cytosol | 2.7.4.6 | ARNIT_RS13810 | -
2'-Deoxycytidine diphosphate:oxidized-thioredoxin 2'-oxidoreductase | CDP + trdrd -> H2O + dCDP + trdox | cytosol | 1.17.4.1 | ARNIT_RS00455 or ARNIT_RS00450 | -
2'-Deoxyuridine 5'-diphosphate:oxidized-thioredoxin 2'-oxidoreductase | UDP + trdrd -> H2O + dUDP + trdox | cytosol | 1.17.4.1 | ARNIT_RS00455 or ARNIT_RS00450 | -
ATP:dUMP phosphotransferase | ADP + dUDP -> ATP + H+ + dUMP | cytosol | 2.7.4.4, 2.7.4.9 | - | -
2'-Deoxyuridine 5'-monophosphate phosphohydrolase | H2O + dUMP -> Phosphate + Deoxyuridine | cytosol | 3.1.3.5 | ARNIT_RS15280 | -
5,10-Methylenetetrahydrofolate:dUMP C-methyltransferase | 5-10-Methylenetetrahydrofolate + dUMP -> dTMP + Dihydrofolate | cytosol | 2.1.1.45 | ARNIT_RS13565 | -
ATP:dTMP phosphotransferase | ATP + H+ + dTMP <-> ADP + dTDP | cytosol | 2.7.4.12, 2.7.4.13, 2.7.4.9 | ARNIT_RS09795 | -
ATP:dTDP phosphotransferase | ATP + dTDP <-> ADP + TTP | cytosol | 2.7.4.6 | ARNIT_RS13810 | -
UTP:ammonia ligase(ADP-forming) | ATP + NH3 + UTP <-> ADP + Phosphate + CTP + 2 H+ | cytosol | 6.3.4.2 | ARNIT_RS15225 | -
ATP:CDP phosphotransferase | ATP + CDP <-> ADP + CTP | cytosol | 2.7.4.6 | ARNIT_RS13810 | -
ATP:CMP phosphotransferase | ATP + CMP + H+ -> ADP + CDP | cytosol | 2.7.4.14, 2.7.4.25 | - | -

Genes: ARNIT_RS13810, ARNIT_RS08315, ARNIT_RS11385, ARNIT_RS10490, ARNIT_RS15385, ARNIT_RS14490, ARNIT_RS14630, ARNIT_RS02290, ARNIT_RS09225, ARNIT_RS12545, ARNIT_RS07010, ARNIT_RS15225, ARNIT_RS13870, ARNIT_RS01175, ARNIT_RS07395, ARNIT_RS00455, ARNIT_RS00450, ARNIT_RS15280, ARNIT_RS00760, ARNIT_RS09795, ARNIT_RS00095, ARNIT_RS02210, ARNIT_RS02260, ARNIT_RS13565